Bacterial chemotaxis - Geobacillus sp. JS12
KEGG pathway gej02030
Organism: Geobacillus sp. JS12 (Prokaryotes > Bacteria > Bacilli > Geobacillus)
Derived from the reference map by orthology, which does not show that the pathway is active here.
Class: Cellular Processes > Cell motility

## Interactions and regulation (reference wiring, genes placed by orthology)
* Key: -> activation, -| inhibition, => induced expression, =| repressed expression, --- binding, -+- dissociation, ..> indirect effect, -/- lost interaction, ... state change.
* A0V43_03350 [cheA] -> A0V43_03830 [cheY]; A0V43_03345 [cheB] (phosphorylation)
* A0V43_03345 [cheB] -> A0V43_02285 [mcp] group (A0V43_02285 [mcp], A0V43_03695 [mcp], A0V43_10190 [mcp], A0V43_14535 [mcp], A0V43_17655 [mcp]) (demethylation, inhibition)
* A0V43_02285 [mcp] group -> the complex of A0V43_03355 [cheW]/A0V43_09660 [cheW] + A0V43_03350 [cheA]
* A0V43_03830 [cheY] ..> the complex of A0V43_03295 [fliN] + A0V43_03240 [fliG]
* A0V43_03830 [cheY] -+- A0V43_03360 [cheC]
* A0V43_03360 [cheC] --- A0V43_03365 [cheD]
* A0V43_03365 [cheD] -> A0V43_02285 [mcp] group
* the complex of A0V43_03295 [fliN] + A0V43_03240 [fliG] ..> the complex of A0V43_10535 [motA] + A0V43_10540 [motB]
* A0V43_09020 [cheR] -> A0V43_02285 [mcp] group (methylation, inhibition)
* A0V43_03295 [fliN] -| A0V43_03830 [cheY] (dephosphorylation)

## Genes
* A0V43_02285: chemotaxis protein [K03406]
* A0V43_03695: chemotaxis protein [K03406]
* A0V43_10190: chemotaxis protein [K03406]
* A0V43_14535: chemotaxis protein [K03406]
* A0V43_17655: chemotaxis protein [K03406]
* A0V43_03350: chemotaxis protein CheA [K03407; EC 2.7.13.3]
* A0V43_03355: chemotaxis protein CheW [K03408]
* A0V43_09660: chemotaxis protein CheW [K03408]
* A0V43_03830: two-component system response regulator [K03413]
* A0V43_03360: CheY-P-specific phosphatase CheC [K03410]
* A0V43_03345: chemotaxis response regulator protein-glutamate methylesterase [K03412; EC 3.1.1.61, 3.5.1.44]
* A0V43_03365: chemotaxis protein CheD [K03411; EC 3.5.1.44]
* A0V43_09020: chemotaxis protein CheR [K00575; EC 2.1.1.80]
* A0V43_03240: flagellar motor switch protein FliG [K02410]
* A0V43_03295: flagellar motor switch phosphatase FliY [K02417]
* A0V43_10535: flagellar motor protein MotA [K02556]
* A0V43_10540: flagellar motor protein MotB [K02557]
